A KEGG organism pathway
Organism: Leadbetterella byssophila (Prokaryotes > Bacteria > Bacteroidota > Leadbetterella) (part 3 of 6)
Genes are placed on KEGG's reference pathway by orthology. The organism may not use every step.

[Reaction sequence 38 (genes listed for only part of it)]
(7) 2,3,2'3'-Tetrakis(3-hydroxytetradecanoyl)-D-glucosaminyl-1,6-beta-D-glucosamine 1,4'-bisphosphate <=> 3-Deoxy-D-manno-octulosonyl-lipid IV(A). 2,3,2'3'-Tetrakis(3-hydroxytetradecanoyl)-D-glucosaminyl-1,6-beta-D-glucosamine 1,4'-bisphosphate + CMP-3-deoxy-D-manno-octulosonate <=> 3-Deoxy-D-manno-octulosonyl-lipid IV(A) + CMP (R04658, EC 2.4.99.12). Catalysed by 3-deoxy-D-manno-octulosonic-acid transferase: Lbys_2116.
(8) 3-Deoxy-D-manno-octulosonyl-lipid IV(A) <=> KDO2-lipid IVA. 3-Deoxy-D-manno-octulosonyl-lipid IV(A) + CMP-3-deoxy-D-manno-octulosonate <=> KDO2-lipid IVA + CMP (R05074, EC 2.4.99.13). Catalysed by 3-deoxy-D-manno-octulosonic-acid transferase: Lbys_2116.
(9) KDO2-lipid IVA <=> Lauroyl-KDO2-lipid IV(A). Dodecanoyl-[acyl-carrier protein] + KDO2-lipid IVA <=> Lauroyl-KDO2-lipid IV(A) + Acyl-carrier protein (R05146, EC 2.3.1.241). Catalysed by Kdo2-lipid IVA lauroyltransferase/acyltransferase: Lbys_1157.
(10) Lauroyl-KDO2-lipid IV(A) <=> KDO2-lipid A. Reaction R05075. No gene is listed for this step.

[Reaction sequence 39 (genes listed for only part of it)]
(1) L-Aspartate <=> 4-Phospho-L-aspartate. Reaction R00480 (Lbys_2056, Lbys_0631), as in step 1 of reaction sequence 13.
(2) 4-Phospho-L-aspartate <=> L-Aspartate 4-semialdehyde. Reaction R02291 (Lbys_2656), as in step 2 of reaction sequence 13.
(3) L-Aspartate 4-semialdehyde <=> (2S,4S)-4-Hydroxy-2,3,4,5-tetrahydrodipicolinate. L-Aspartate 4-semialdehyde + Pyruvate <=> (2S,4S)-4-Hydroxy-2,3,4,5-tetrahydrodipicolinate + H2O (R10147, EC 4.3.3.7). Catalysed by 4-hydroxy-tetrahydrodipicolinate synthase: Lbys_0246, Lbys_1087, Lbys_1887.
(4) (2S,4S)-4-Hydroxy-2,3,4,5-tetrahydrodipicolinate <=> 2,3,4,5-Tetrahydrodipicolinate. 2,3,4,5-Tetrahydrodipicolinate + NAD+ + H2O <=> (2S,4S)-4-Hydroxy-2,3,4,5-tetrahydrodipicolinate + NADH + H+ (R04198, EC 1.17.1.8). Catalysed by 4-hydroxy-tetrahydrodipicolinate reductase: Lbys_0935. Alternatively: 2,3,4,5-Tetrahydrodipicolinate + NADP+ + H2O <=> (2S,4S)-4-Hydroxy-2,3,4,5-tetrahydrodipicolinate + NADPH + H+ (R04199, EC 1.17.1.8). Catalysed by 4-hydroxy-tetrahydrodipicolinate reductase: Lbys_0935.
(5) 2,3,4,5-Tetrahydrodipicolinate <=> N-Succinyl-2-L-amino-6-oxoheptanedioate. Succinyl-CoA + 2,3,4,5-Tetrahydrodipicolinate + H2O <=> CoA + N-Succinyl-2-L-amino-6-oxoheptanedioate (R04365, EC 2.3.1.117). Catalysed by 2,3,4,5-tetrahydropyridine-2,6-dicarboxylate N-succinyltransferase: Lbys_0925.
(6) N-Succinyl-2-L-amino-6-oxoheptanedioate <=> N-Succinyl-LL-2,6-diaminoheptanedioate. N-Succinyl-LL-2,6-diaminoheptanedioate + 2-Oxoglutarate <=> N-Succinyl-2-L-amino-6-oxoheptanedioate + L-Glutamate (R04475, EC 2.6.1.17). Catalysed by acetylornithine/N-succinyldiaminopimelate aminotransferase: Lbys_1951.
(7) N-Succinyl-LL-2,6-diaminoheptanedioate <=> LL-2,6-Diaminoheptanedioate. Reaction R02734. No gene is listed for this step.
(8) LL-2,6-Diaminoheptanedioate <=> meso-2,6-Diaminoheptanedioate (R02735, EC 5.1.1.7). Catalysed by diaminopimelate epimerase: Lbys_3407.
(9) meso-2,6-Diaminoheptanedioate <=> L-Lysine. meso-2,6-Diaminoheptanedioate <=> L-Lysine + CO2 (R00451, EC 4.1.1.20). Catalysed by diaminopimelate decarboxylase: Lbys_1029.

[Reaction sequence 40 (genes listed for only part of it)]
(1) L-Aspartate <=> 4-Phospho-L-aspartate. Reaction R00480 (Lbys_2056, Lbys_0631), as in step 1 of reaction sequence 13.
(2) 4-Phospho-L-aspartate <=> L-Aspartate 4-semialdehyde. Reaction R02291 (Lbys_2656), as in step 2 of reaction sequence 13.
(3) L-Aspartate 4-semialdehyde <=> L-Homoserine. Reaction R01773 (Lbys_0631), as in step 3 of reaction sequence 13. Alternatively: Reaction R01775 (Lbys_0631), as in step 3 of reaction sequence 13.
(4) L-Homoserine <=> O-Succinyl-L-homoserine. Succinyl-CoA + L-Homoserine <=> CoA + O-Succinyl-L-homoserine (R01777, EC 2.3.1.46). Catalysed by homoserine O-acetyltransferase/O-succinyltransferase: Lbys_3238.
(5) O-Succinyl-L-homoserine <=> L-Cystathionine. Reaction R03260. No gene is listed for this step.
(6) From the product of step 3: L-Homoserine <=> O-Phospho-L-homoserine. Reaction R01771 (Lbys_0630), as in step 4 of reaction sequence 13.
(7) O-Phospho-L-homoserine <=> L-Cystathionine. Reaction R13363. No gene is listed for this step.
(8) L-Cystathionine <=> L-Homocysteine. L-Cystathionine + H2O <=> L-Homocysteine + Ammonia + Pyruvate (R01286, EC 4.4.1.13). Catalysed by cysteine-S-conjugate beta-lyase: Lbys_0607.
(9) L-Homocysteine <=> L-Methionine. 5-Methyltetrahydrofolate + L-Homocysteine <=> Tetrahydrofolate + L-Methionine (R00946, EC 2.1.1.13). Catalysed by 5-methyltetrahydrofolate--homocysteine methyltransferase: Lbys_0863. Alternatively: 5-Methyltetrahydropteroyltri-L-glutamate + L-Homocysteine <=> Tetrahydropteroyltri-L-glutamate + L-Methionine (R04405, EC 2.1.1.14). Catalysed by 5-methyltetrahydropteroyltriglutamate--homocysteine methyltransferase: Lbys_2089.

[Reaction sequence 41 (genes listed for only part of it)]
(1) GTP <=> 2,5-Diamino-6-(5-phospho-D-ribosylamino)pyrimidin-4(3H)-one. GTP + 4 H2O <=> Formate + 2,5-Diamino-6-(5-phospho-D-ribosylamino)pyrimidin-4(3H)-one + 2 Orthophosphate (R00425, EC 3.5.4.25). Catalysed by 3,4-dihydroxy 2-butanone 4-phosphate synthase / GTP cyclohydrolase II: Lbys_1704.
(2) 2,5-Diamino-6-(5-phospho-D-ribosylamino)pyrimidin-4(3H)-one <=> 5-Amino-6-(5'-phosphoribosylamino)uracil. 2,5-Diamino-6-(5-phospho-D-ribosylamino)pyrimidin-4(3H)-one + H2O <=> 5-Amino-6-(5'-phosphoribosylamino)uracil + Ammonia (R03459, EC 3.5.4.26). Catalysed by diaminohydroxyphosphoribosylaminopyrimidine deaminase / 5-amino-6-(5-phosphoribosylamino)uracil reductase: Lbys_2837.
(3) 5-Amino-6-(5'-phosphoribosylamino)uracil <=> 5-Amino-6-(5'-phospho-D-ribitylamino)uracil. 5-Amino-6-(5'-phospho-D-ribitylamino)uracil + NADP+ <=> 5-Amino-6-(5'-phosphoribosylamino)uracil + NADPH + H+ (R03458, EC 1.1.1.193). Catalysed by diaminohydroxyphosphoribosylaminopyrimidine deaminase / 5-amino-6-(5-phosphoribosylamino)uracil reductase: Lbys_2837.
(4) 5-Amino-6-(5'-phospho-D-ribitylamino)uracil <=> 5-Amino-6-(1-D-ribitylamino)uracil. Reaction R07280. No gene is listed for this step.
(5) New starting compound: D-Ribulose 5-phosphate <=> L-3,4-Dihydroxybutan-2-one 4-phosphate. D-Ribulose 5-phosphate <=> L-3,4-Dihydroxybutan-2-one 4-phosphate + Formate (R07281, EC 4.1.99.12). Catalysed by 3,4-dihydroxy 2-butanone 4-phosphate synthase / GTP cyclohydrolase II: Lbys_1704.
(6) 5-Amino-6-(1-D-ribitylamino)uracil + L-3,4-Dihydroxybutan-2-one 4-phosphate <=> 6,7-Dimethyl-8-(D-ribityl)lumazine. 5-Amino-6-(1-D-ribitylamino)uracil + L-3,4-Dihydroxybutan-2-one 4-phosphate <=> 6,7-Dimethyl-8-(D-ribityl)lumazine + 2 H2O + Orthophosphate (R04457, EC 2.5.1.78). Catalysed by 6,7-dimethyl-8-ribityllumazine synthase: Lbys_2057.
(7) 6,7-Dimethyl-8-(D-ribityl)lumazine <=> Riboflavin. 2 6,7-Dimethyl-8-(D-ribityl)lumazine <=> Riboflavin + 5-Amino-6-(1-D-ribitylamino)uracil (R00066, EC 2.5.1.9). Catalysed by riboflavin synthase: Lbys_1411.
(8) Riboflavin <=> FMN. ATP + Riboflavin <=> ADP + FMN (R00549, EC 2.7.1.26). Catalysed by riboflavin kinase / FMN adenylyltransferase: Lbys_0059.
(9) FMN <=> FAD. ATP + FMN <=> Diphosphate + FAD (R00161, EC 2.7.7.2). Catalysed by riboflavin kinase / FMN adenylyltransferase: Lbys_0059.

[Reaction sequence 42 (genes listed for only part of it)]
(1) beta-D-Glucose 6-phosphate <=> D-Glucono-1,5-lactone 6-phosphate. Reaction R02736 or R10907. No gene is listed for this step.
(2) D-Glucono-1,5-lactone 6-phosphate <=> 6-Phospho-D-gluconate. D-Glucono-1,5-lactone 6-phosphate + H2O <=> 6-Phospho-D-gluconate (R02035, EC 3.1.1.31). Catalysed by 6-phosphogluconolactonase: Lbys_2877.
(3) 6-Phospho-D-gluconate <=> D-Ribulose 5-phosphate. Reaction R01528 or R10221. No gene is listed for this step.
(4) D-Ribulose 5-phosphate <=> D-Xylulose 5-phosphate. Reaction R01529 (Lbys_3454), as in step 4 of reaction sequence 18.
(5) From the product of step 3: D-Ribulose 5-phosphate <=> D-Ribose 5-phosphate. Reaction R01056 (Lbys_0696), as in step 5 of reaction sequence 18.
(6) D-Ribose 5-phosphate + D-Xylulose 5-phosphate <=> Sedoheptulose 7-phosphate + D-Glyceraldehyde 3-phosphate. Reaction R01641 (Lbys_1197, Lbys_1198), as in step 3 of reaction sequence 18.
(7) Sedoheptulose 7-phosphate + D-Glyceraldehyde 3-phosphate <=> D-Erythrose 4-phosphate + D-Fructose 6-phosphate. Reaction R08575 (Lbys_0071), as in step 2 of reaction sequence 18.
(8) D-Erythrose 4-phosphate + D-Xylulose 5-phosphate <=> D-Fructose 6-phosphate + D-Glyceraldehyde 3-phosphate. Reaction R01067 (Lbys_1197, Lbys_1198), as in step 1 of reaction sequence 18.
(9) D-Fructose 6-phosphate <=> alpha-D-Glucose 6-phosphate. Reaction R13199 (Lbys_3384), as in step 2 of reaction sequence 8.
(10) alpha-D-Glucose 6-phosphate <=> beta-D-Glucose 6-phosphate (R02739, EC 5.3.1.9). Catalysed by glucose-6-phosphate isomerase: Lbys_3384.

[Reaction sequence 43 (genes listed for only part of it)]
(1) Chorismate <=> Isochorismate (R01717, EC 5.4.4.2). Catalysed by isochorismate synthase: Lbys_0747.
(2) Isochorismate <=> 2-Succinyl-5-enolpyruvyl-6-hydroxy-3-cyclohexene-1-carboxylate. Isochorismate + 2-Oxoglutarate <=> 2-Succinyl-5-enolpyruvyl-6-hydroxy-3-cyclohexene-1-carboxylate + CO2 (R08165, EC 2.2.1.9). Catalysed by 2-succinyl-5-enolpyruvyl-6-hydroxy-3-cyclohexene-1-carboxylate synthase: Lbys_2454, Lbys_2879.
(3) 2-Succinyl-5-enolpyruvyl-6-hydroxy-3-cyclohexene-1-carboxylate <=> (1R,6R)-6-Hydroxy-2-succinylcyclohexa-2,4-diene-1-carboxylate. Reaction R08166. No gene is listed for this step.
(4) (1R,6R)-6-Hydroxy-2-succinylcyclohexa-2,4-diene-1-carboxylate <=> 2-Succinylbenzoate. 2-Succinylbenzoate + H2O <=> (1R,6R)-6-Hydroxy-2-succinylcyclohexa-2,4-diene-1-carboxylate (R04031, EC 4.2.1.113). Catalysed by o-succinylbenzoate synthase: Lbys_0734.
(5) 2-Succinylbenzoate <=> 2-Succinylbenzoyl-CoA. ATP + 2-Succinylbenzoate + CoA <=> AMP + Diphosphate + 2-Succinylbenzoyl-CoA (R04030, EC 6.2.1.26). Catalysed by o-succinylbenzoate---CoA ligase: Lbys_1329.
(6) 2-Succinylbenzoyl-CoA <=> 1,4-Dihydroxy-2-naphthoyl-CoA. 2-Succinylbenzoyl-CoA <=> 1,4-Dihydroxy-2-naphthoyl-CoA + H2O (R07263, EC 4.1.3.36). Catalysed by naphthoate synthase: Lbys_2851.
(7) 1,4-Dihydroxy-2-naphthoyl-CoA <=> 1,4-Dihydroxy-2-naphthoate. 1,4-Dihydroxy-2-naphthoyl-CoA + H2O <=> 1,4-Dihydroxy-2-naphthoate + CoA (R07262, EC 3.1.2.28). Catalysed by 1,4-dihydroxy-2-naphthoyl-CoA hydrolase: Lbys_3104.
(8) 1,4-Dihydroxy-2-naphthoate + all-trans-Polyprenyl diphosphate <=> Demethylmenaquinol. all-trans-Polyprenyl diphosphate + 1,4-Dihydroxy-2-naphthoate <=> Demethylmenaquinol + Diphosphate + CO2 (R10757, EC 2.5.1.74). Catalysed by 1,4-dihydroxy-2-naphthoate polyprenyltransferase: Lbys_1248.
(9) Demethylmenaquinol <=> Menaquinol. Demethylmenaquinol + S-Adenosyl-L-methionine <=> Menaquinol + S-Adenosyl-L-homocysteine (R09736, EC 2.1.1.163). Catalysed by demethylmenaquinone methyltransferase / 2-methoxy-6-polyprenyl-1,4-benzoquinol methylase: Lbys_2723.

[Reaction sequence 44 (genes listed for only part of it)]
(1) Malonyl-[acyl-carrier protein] <=> Malonyl-[acp] methyl ester. Reaction R09543. No gene is listed for this step.
(2) Malonyl-[acp] methyl ester <=> 3-Ketoglutaryl-[acp] methyl ester. Malonyl-[acp] methyl ester + Malonyl-[acyl-carrier protein] <=> 3-Ketoglutaryl-[acp] methyl ester + CO2 + Acyl-carrier protein (R10115, EC 2.3.1.179, 2.3.1.41). Catalysed by 3-oxoacyl-[acyl-carrier-protein] synthase I: Lbys_1475, Lbys_1498; 3-oxoacyl-[acyl-carrier-protein] synthase II: Lbys_1171, Lbys_1495, Lbys_2368.
(3) 3-Ketoglutaryl-[acp] methyl ester <=> 3-Hydroxyglutaryl-[acp] methyl ester. 3-Ketoglutaryl-[acp] methyl ester + NADPH + H+ <=> 3-Hydroxyglutaryl-[acp] methyl ester + NADP+ (R10116, EC 1.1.1.100). Catalysed by 3-oxoacyl-[acyl-carrier protein] reductase: Lbys_0190, Lbys_0192, Lbys_1004, Lbys_1474, Lbys_1568, Lbys_2006, Lbys_2452.
(4) 3-Hydroxyglutaryl-[acp] methyl ester <=> Enoylglutaryl-[acp] methyl ester. 3-Hydroxyglutaryl-[acp] methyl ester <=> Enoylglutaryl-[acp] methyl ester + H2O (R10117, EC 4.2.1.59). Catalysed by 3-hydroxyacyl-[acyl-carrier-protein] dehydratase: Lbys_1489.
(5) Enoylglutaryl-[acp] methyl ester <=> Glutaryl-[acp] methyl ester. Enoylglutaryl-[acp] methyl ester + NADPH + H+ <=> Glutaryl-[acp] methyl ester + NADP+ (R10118, EC 1.3.1.10). Catalysed by enoyl-[acyl-carrier protein] reductase I: Lbys_2165.
(6) Glutaryl-[acp] methyl ester <=> 3-Ketopimeloyl-[acp] methyl ester. Glutaryl-[acp] methyl ester + Malonyl-[acyl-carrier protein] <=> 3-Ketopimeloyl-[acp] methyl ester + CO2 + Acyl-carrier protein (R10119, EC 2.3.1.179, 2.3.1.41). Catalysed by 3-oxoacyl-[acyl-carrier-protein] synthase I: Lbys_1475, Lbys_1498; 3-oxoacyl-[acyl-carrier-protein] synthase II: Lbys_1171, Lbys_1495, Lbys_2368.
(7) 3-Ketopimeloyl-[acp] methyl ester <=> 3-Hydroxypimeloyl-[acp] methyl ester. 3-Ketopimeloyl-[acp] methyl ester + NADPH + H+ <=> 3-Hydroxypimeloyl-[acp] methyl ester + NADP+ (R10120, EC 1.1.1.100). Catalysed by 3-oxoacyl-[acyl-carrier protein] reductase: Lbys_0190, Lbys_0192, Lbys_1004, Lbys_1474, Lbys_1568, Lbys_2006, Lbys_2452.
(8) 3-Hydroxypimeloyl-[acp] methyl ester <=> Enoylpimeloyl-[acp] methyl ester. 3-Hydroxypimeloyl-[acp] methyl ester <=> Enoylpimeloyl-[acp] methyl ester + H2O (R10121, EC 4.2.1.59). Catalysed by 3-hydroxyacyl-[acyl-carrier-protein] dehydratase: Lbys_1489.
(9) Enoylpimeloyl-[acp] methyl ester <=> Pimeloyl-[acyl-carrier protein] methyl ester. Enoylpimeloyl-[acp] methyl ester + NADPH + H+ <=> Pimeloyl-[acyl-carrier protein] methyl ester + NADP+ (R10122, EC 1.3.1.10). Catalysed by enoyl-[acyl-carrier protein] reductase I: Lbys_2165.
(10) Pimeloyl-[acyl-carrier protein] methyl ester <=> Pimeloyl-[acyl-carrier protein]. Reaction R09725. No gene is listed for this step.

[Reaction sequence 45 (genes listed for only part of it)]
(1) L-Glutamyl-tRNA(Glu) <=> (S)-4-Amino-5-oxopentanoate. Reaction R04109 (Lbys_2750), as in step 2 of reaction sequence 6.
(2) (S)-4-Amino-5-oxopentanoate <=> 5-Aminolevulinate. Reaction R02272 (Lbys_0557), as in step 3 of reaction sequence 6.
(3) 5-Aminolevulinate <=> Porphobilinogen. Reaction R00036 (Lbys_1956), as in step 4 of reaction sequence 6.
(4) Porphobilinogen <=> Hydroxymethylbilane. Reaction R00084 (Lbys_0744), as in step 5 of reaction sequence 6.
(5) Hydroxymethylbilane <=> Uroporphyrinogen III. Reaction R03165 (Lbys_1726), as in step 6 of reaction sequence 6.
(6) Uroporphyrinogen III <=> Precorrin 2. 2 S-Adenosyl-L-methionine + Uroporphyrinogen III <=> 2 S-Adenosyl-L-homocysteine + Precorrin 2 (R03194, EC 2.1.1.107). Catalysed by uroporphyrin-III C-methyltransferase: Lbys_1791.
(7) Precorrin 2 <=> Sirohydrochlorin. Precorrin 2 + NAD+ <=> Sirohydrochlorin + NADH + H+ (R03947, EC 1.3.1.76). Catalysed by precorrin-2 dehydrogenase: Lbys_1792.
(8) Sirohydrochlorin <=> Siroheme. Reaction R02864. No gene is listed for this step.

[Reaction sequence 46]
(1) L-Glutamine <=> Carbamoyl phosphate. 2 ATP + L-Glutamine + HCO3- + H2O <=> 2 ADP + Orthophosphate + L-Glutamate + Carbamoyl phosphate (R00575, EC 6.3.5.5). Catalysed by carbamoyl-phosphate synthase large subunit: Lbys_0223; carbamoyl-phosphate synthase small subunit: Lbys_1909.
(2) Carbamoyl phosphate <=> N-Carbamoyl-L-aspartate. Carbamoyl phosphate + L-Aspartate <=> Orthophosphate + N-Carbamoyl-L-aspartate (R01397, EC 2.1.3.2). Catalysed by aspartate carbamoyltransferase catalytic subunit: Lbys_0642.
(3) N-Carbamoyl-L-aspartate <=> (S)-Dihydroorotate. (S)-Dihydroorotate + H2O <=> N-Carbamoyl-L-aspartate (R01993, EC 3.5.2.3). Catalysed by dihydroorotase: Lbys_0446, Lbys_2701.
(4) (S)-Dihydroorotate <=> Orotate. (S)-Dihydroorotate + Quinone <=> Orotate + Hydroquinone (R01868, EC 1.3.5.2). Catalysed by dihydroorotate dehydrogenase: Lbys_2724.
(5) Orotate + 5-Phospho-alpha-D-ribose 1-diphosphate <=> Orotidine 5'-phosphate. Orotidine 5'-phosphate + Diphosphate <=> Orotate + 5-Phospho-alpha-D-ribose 1-diphosphate (R01870, EC 2.4.2.10). Catalysed by orotate phosphoribosyltransferase: Lbys_0042.
(6) Orotidine 5'-phosphate <=> UMP. Orotidine 5'-phosphate <=> UMP + CO2 (R00965, EC 4.1.1.23). Catalysed by orotidine-5'-phosphate decarboxylase: Lbys_3332.

[Reaction sequence 47 (genes listed for only part of it)]
(1) L-Glutamate <=> N-Acetyl-L-glutamate. Reaction R00259. No gene is listed for this step.
(2) N-Acetyl-L-glutamate <=> N-Acetyl-L-glutamate 5-phosphate. ATP + N-Acetyl-L-glutamate <=> ADP + N-Acetyl-L-glutamate 5-phosphate (R02649, EC 2.7.2.8). Catalysed by acetylglutamate kinase: Lbys_2092.
(3) N-Acetyl-L-glutamate 5-phosphate <=> N-Acetyl-L-glutamate 5-semialdehyde. N-Acetyl-L-glutamate 5-semialdehyde + Orthophosphate + NADP+ <=> N-Acetyl-L-glutamate 5-phosphate + NADPH + H+ (R03443, EC 1.2.1.38). Catalysed by N-acetyl-gamma-glutamyl-phosphate reductase: Lbys_1952.
(4) N-Acetyl-L-glutamate 5-semialdehyde <=> N-Acetylornithine. N-Acetylornithine + 2-Oxoglutarate <=> N-Acetyl-L-glutamate 5-semialdehyde + L-Glutamate (R02283, EC 2.6.1.11). Catalysed by acetylornithine/N-succinyldiaminopimelate aminotransferase: Lbys_1951.
(5) N-Acetylornithine + Carbamoyl phosphate <=> N-Acetyl-L-citrulline. Reaction R07245. No gene is listed for this step.
(6) N-Acetyl-L-citrulline <=> L-Citrulline. N-Acetyl-L-citrulline + H2O <=> Acetate + L-Citrulline (R09107, EC 3.5.1.16). Catalysed by acetylornithine deacetylase: Lbys_2737.
(7) L-Citrulline + L-Aspartate <=> N-(L-Arginino)succinate. ATP + L-Citrulline + L-Aspartate <=> AMP + Diphosphate + N-(L-Arginino)succinate (R01954, EC 6.3.4.5). Catalysed by argininosuccinate synthase: Lbys_2279.
(8) N-(L-Arginino)succinate <=> L-Arginine + Fumarate. N-(L-Arginino)succinate <=> Fumarate + L-Arginine (R01086, EC 4.3.2.1). Catalysed by argininosuccinate lyase: Lbys_2918.

[Reaction sequence 48 (genes listed for only part of it)]
(1) GTP <=> Formamidopyrimidine nucleoside triphosphate. Reaction R00428 (Lbys_0690), as in step 1 of reaction sequence 3.
(2) Formamidopyrimidine nucleoside triphosphate <=> 2,5-Diaminopyrimidine nucleoside triphosphate. Reaction R05046 (Lbys_0690), as in step 2 of reaction sequence 3.
(3) 2,5-Diaminopyrimidine nucleoside triphosphate <=> 2,5-Diamino-6-(5'-triphosphoryl-3',4'-trihydroxy-2'-oxopentyl)-amino-4-oxopyrimidine. Reaction R05048 (Lbys_0690), as in step 3 of reaction sequence 3.
(4) 2,5-Diamino-6-(5'-triphosphoryl-3',4'-trihydroxy-2'-oxopentyl)-amino-4-oxopyrimidine <=> 7,8-Dihydroneopterin 3'-triphosphate. Reaction R04639 (Lbys_0690), as in step 4 of reaction sequence 3.
(5) 7,8-Dihydroneopterin 3'-triphosphate <=> 6-Carboxy-5,6,7,8-tetrahydropterin. 7,8-Dihydroneopterin 3'-triphosphate + H2O <=> 6-Carboxy-5,6,7,8-tetrahydropterin + Acetaldehyde + Triphosphate (R09959, EC 4.1.2.50). Catalysed by 6-pyruvoyltetrahydropterin/6-carboxytetrahydropterin synthase: Lbys_0691, Lbys_1746.
(6) 6-Carboxy-5,6,7,8-tetrahydropterin <=> 7-Carboxy-7-carbaguanine. 6-Carboxy-5,6,7,8-tetrahydropterin <=> 7-Carboxy-7-carbaguanine + Ammonia (R10002, EC 4.3.99.3). Catalysed by 7-carboxy-7-deazaguanine synthase: Lbys_1123.
(7) 7-Carboxy-7-carbaguanine <=> 7-Cyano-7-carbaguanine. Reaction R09978. No gene is listed for this step.
(8) 7-Cyano-7-carbaguanine <=> 7-Aminomethyl-7-carbaguanine. Reaction R07605. No gene is listed for this step.

[Reaction sequence 49 (genes listed for only part of it)]
(1) Phosphoenolpyruvate + D-Erythrose 4-phosphate <=> 2-Dehydro-3-deoxy-D-arabino-heptonate 7-phosphate. Reaction R01826. No gene is listed for this step.
(2) 2-Dehydro-3-deoxy-D-arabino-heptonate 7-phosphate <=> 3-Dehydroquinate. 2-Dehydro-3-deoxy-D-arabino-heptonate 7-phosphate <=> 3-Dehydroquinate + Orthophosphate (R03083, EC 4.2.3.4). Catalysed by 3-dehydroquinate synthase: Lbys_0400, Lbys_1928.
(3) 3-Dehydroquinate <=> 3-Dehydroshikimate. 3-Dehydroquinate <=> 3-Dehydroshikimate + H2O (R03084, EC 4.2.1.10). Catalysed by 3-dehydroquinate dehydratase II: Lbys_1515.
(4) 3-Dehydroshikimate <=> Shikimate. Reaction R02413. No gene is listed for this step.
(5) Shikimate <=> Shikimate 3-phosphate. ATP + Shikimate <=> ADP + Shikimate 3-phosphate (R02412, EC 2.7.1.71). Catalysed by shikimate kinase: Lbys_1606.
(6) Shikimate 3-phosphate <=> 5-O-(1-Carboxyvinyl)-3-phosphoshikimate. Phosphoenolpyruvate + Shikimate 3-phosphate <=> Orthophosphate + 5-O-(1-Carboxyvinyl)-3-phosphoshikimate (R03460, EC 2.5.1.19). Catalysed by 3-phosphoshikimate 1-carboxyvinyltransferase: Lbys_1561.
(7) 5-O-(1-Carboxyvinyl)-3-phosphoshikimate <=> Chorismate. 5-O-(1-Carboxyvinyl)-3-phosphoshikimate <=> Chorismate + Orthophosphate (R01714, EC 4.2.3.5). Catalysed by chorismate synthase: Lbys_3024.

[Reaction sequence 50 (genes listed for only part of it)]
(1) AMP <=> IMP. Reaction R00181. No gene is listed for this step.
(2) IMP <=> Inosine. IMP + H2O <=> Inosine + Orthophosphate (R01126, EC 3.1.3.5). Catalysed by 5'/3'-nucleotidase: Lbys_0234.
(3) From the substrate of step 1: AMP <=> Adenosine. AMP + H2O <=> Adenosine + Orthophosphate (R00183, EC 3.1.3.5). Catalysed by 5'/3'-nucleotidase: Lbys_0234.
(4) Adenosine <=> Inosine. Reaction R01560. No gene is listed for this step.
(5) Inosine <=> Hypoxanthine. Inosine + Orthophosphate <=> Hypoxanthine + alpha-D-Ribose 1-phosphate (R01863, EC 2.4.2.1). Catalysed by purine-nucleoside phosphorylase: Lbys_1487; purine-nucleoside phosphorylase: Lbys_0217.
(6) Hypoxanthine <=> Xanthine. Hypoxanthine + NAD+ + H2O <=> Xanthine + NADH + H+ (R01768, EC 1.17.1.4). Catalysed by xanthine dehydrogenase YagR molybdenum-binding subunit: Lbys_0347; xanthine dehydrogenase YagS FAD-binding subunit: Lbys_0346; xanthine dehydrogenase YagT iron-sulfur-binding subunit: Lbys_0345.
(7) Xanthine <=> Urate. Reaction R02103 (Lbys_0347, Lbys_0346, Lbys_0345), as in step 4 of reaction sequence 31.

[Reaction sequence 51 (genes listed for only part of it)]
(1) D-Glucuronate <=> D-Fructuronate (R01482, EC 5.3.1.12). Catalysed by glucuronate isomerase: Lbys_1618.
(2) D-Fructuronate <=> D-Mannonate. Reaction R02454. No gene is listed for this step.
(3) D-Mannonate <=> 2-Dehydro-3-deoxy-D-gluconate. D-Mannonate <=> 2-Dehydro-3-deoxy-D-gluconate + H2O (R05606, EC 4.2.1.8). Catalysed by mannonate dehydratase: Lbys_2327, Lbys_3520.
(4) 2-Dehydro-3-deoxy-D-gluconate <=> 2-Dehydro-3-deoxy-6-phospho-D-gluconate. Reaction R01541 (Lbys_1617), as in step 4 of reaction sequence 20.
(5) 2-Dehydro-3-deoxy-6-phospho-D-gluconate <=> Pyruvate + D-Glyceraldehyde 3-phosphate. Reaction R05605 (Lbys_1616), as in step 5 of reaction sequence 20.

[Reaction sequence 52 (genes listed for only part of it)]
(1) L-Tyrosine <=> 3-(4-Hydroxyphenyl)pyruvate. L-Tyrosine + 2-Oxoglutarate <=> 3-(4-Hydroxyphenyl)pyruvate + L-Glutamate (R00734, EC 2.6.1.1, 2.6.1.9). Catalysed by aspartate aminotransferase: Lbys_2637; histidinol-phosphate aminotransferase: Lbys_0732.
(2) 3-(4-Hydroxyphenyl)pyruvate <=> Homogentisate. 3-(4-Hydroxyphenyl)pyruvate + Oxygen <=> Homogentisate + CO2 (R02521, EC 1.13.11.27). Catalysed by 4-hydroxyphenylpyruvate dioxygenase: Lbys_3501.
(3) Homogentisate <=> 4-Maleylacetoacetate. Homogentisate + Oxygen <=> 4-Maleylacetoacetate (R02519, EC 1.13.11.5). Catalysed by homogentisate 1,2-dioxygenase: Lbys_3502.
(4) 4-Maleylacetoacetate <=> 4-Fumarylacetoacetate. Reaction R03181. No gene is listed for this step.
(5) 4-Fumarylacetoacetate <=> Acetoacetate + Fumarate. Acetoacetate + Fumarate <=> 4-Fumarylacetoacetate + H2O (R01364, EC 3.7.1.2). Catalysed by fumarylacetoacetase: Lbys_3503.

[Reaction sequence 53 (genes listed for only part of it)]
(1) Sulfate <=> Adenylyl sulfate. ATP + Sulfate <=> Diphosphate + Adenylyl sulfate (R00529, EC 2.7.7.4). Catalysed by sulfate adenylyltransferase subunit 1: Lbys_1795; sulfate adenylyltransferase subunit 2: Lbys_1794.
(2) Adenylyl sulfate <=> 3'-Phosphoadenylyl sulfate. Reaction R00509. No gene is listed for this step.
(3) 3'-Phosphoadenylyl sulfate <=> Sulfite. Thioredoxin + 3'-Phosphoadenylyl sulfate <=> Thioredoxin disulfide + Sulfite + Adenosine 3',5'-bisphosphate (R02021, EC 1.8.4.8). Catalysed by phosphoadenosine phosphosulfate reductase: Lbys_1793.
(4) Sulfite <=> Hydrogen sulfide. Hydrogen sulfide + 3 NADP+ + 3 H2O <=> Sulfite + 3 NADPH + 3 H+ (R00858, EC 1.8.1.2). Catalysed by sulfite reductase (NADPH) flavoprotein alpha-component: Lbys_2562. Alternatively: Hydrogen sulfide + 6 Oxidized ferredoxin + 3 H2O <=> Sulfite + 6 Reduced ferredoxin + 6 H+ (R00859, EC 1.8.7.1). Catalysed by sulfite reductase (ferredoxin): Lbys_1790.

[Reaction sequence 54 (genes listed for only part of it)]
(1) UDP <=> dUDP. Reaction R02018 (Lbys_2076, Lbys_2162, Lbys_2209, Lbys_2075, Lbys_2281), as in step 7 of reaction sequence 10.
(2) dUDP <=> dUTP. Reaction R02331 (Lbys_2896), as in step 8 of reaction sequence 10.
(3) dUTP <=> dUMP. Reaction R02100. No gene is listed for this step.
(4) dUMP <=> dTMP. dUMP + 5,10-Methylenetetrahydrofolate <=> Dihydrofolate + dTMP (R02101, EC 2.1.1.45). Catalysed by thymidylate synthase: Lbys_0885.
(5) dTMP <=> dTDP. Reaction R02094. No gene is listed for this step.
(6) dTDP <=> dTTP. ATP + dTDP <=> ADP + dTTP (R02093, EC 2.7.4.6). Catalysed by nucleoside-diphosphate kinase: Lbys_2896.

[Reaction sequence 55 (genes listed for only part of it)]
(1) D-Fructose 6-phosphate <=> D-Glucosamine 6-phosphate. L-Glutamine + D-Fructose 6-phosphate <=> L-Glutamate + D-Glucosamine 6-phosphate (R00768, EC 2.6.1.16). Catalysed by glutamine---fructose-6-phosphate transaminase (isomerizing): Lbys_3195.
(2) D-Glucosamine 6-phosphate <=> alpha-D-Glucosamine 1-phosphate. Reaction R02060. No gene is listed for this step.
(3) alpha-D-Glucosamine 1-phosphate <=> N-Acetyl-alpha-D-glucosamine 1-phosphate. Reaction R05332. No gene is listed for this step.
(4) N-Acetyl-alpha-D-glucosamine 1-phosphate <=> UDP-N-acetyl-alpha-D-glucosamine. Reaction R00416. No gene is listed for this step.
(5) UDP-N-acetyl-alpha-D-glucosamine <=> UDP-N-acetyl-3-(1-carboxyvinyl)-D-glucosamine. Phosphoenolpyruvate + UDP-N-acetyl-alpha-D-glucosamine <=> UDP-N-acetyl-3-(1-carboxyvinyl)-D-glucosamine + Orthophosphate (R00660, EC 2.5.1.7). Catalysed by UDP-N-acetylglucosamine 1-carboxyvinyltransferase: Lbys_1769.
(6) UDP-N-acetyl-3-(1-carboxyvinyl)-D-glucosamine <=> UDP-N-acetylmuramate. UDP-N-acetylmuramate + NAD+ <=> UDP-N-acetyl-3-(1-carboxyvinyl)-D-glucosamine + NADH + H+ (R03191, EC 1.3.1.98). Catalysed by UDP-N-acetylmuramate dehydrogenase: Lbys_3111. Alternatively: UDP-N-acetylmuramate + NADP+ <=> UDP-N-acetyl-3-(1-carboxyvinyl)-D-glucosamine + NADPH + H+ (R03192, EC 1.3.1.98). Catalysed by UDP-N-acetylmuramate dehydrogenase: Lbys_3111.

[Reaction sequence 56]
(1) Chorismate <=> Prephenate (R01715, EC 5.4.99.5). Catalysed by chorismate mutase: Lbys_0765; chorismate mutase / prephenate dehydratase: chorismate mutase (Lbys_0057).
(2) Prephenate <=> Phenylpyruvate. Prephenate <=> Phenylpyruvate + H2O + CO2 (R01373, EC 4.2.1.51). Catalysed by chorismate mutase / prephenate dehydratase: chorismate mutase.
(3) Phenylpyruvate <=> L-Phenylalanine. L-Phenylalanine + 2-Oxoglutarate <=> Phenylpyruvate + L-Glutamate (R00694, EC 2.6.1.1, 2.6.1.9). Catalysed by aspartate aminotransferase: Lbys_2637; histidinol-phosphate aminotransferase: Lbys_0732.

[Reaction sequence 57 (genes listed for only part of it)]
(1) Phosphoenolpyruvate <=> (2R)-O-Phospho-3-sulfolactate. (2R)-O-Phospho-3-sulfolactate <=> Sulfite + Phosphoenolpyruvate (R07476, EC 4.4.1.19). Catalysed by phosphosulfolactate synthase: Lbys_3154.
(2) (2R)-O-Phospho-3-sulfolactate <=> (2R)-3-Sulfolactate. (2R)-O-Phospho-3-sulfolactate + H2O <=> (2R)-3-Sulfolactate + Orthophosphate (R05789, EC 3.1.3.71). Catalysed by 2-phosphosulfolactate phosphatase: Lbys_2736.
(3) (2R)-3-Sulfolactate <=> 3-Sulfopyruvate. (2R)-3-Sulfolactate + NAD+ <=> 3-Sulfopyruvate + NADH + H+ (R07136, EC 1.1.1.37). Catalysed by malate dehydrogenase: Lbys_1576.
(4) 3-Sulfopyruvate <=> Sulfoacetaldehyde. Reaction R05774. No gene is listed for this step.
(5) Sulfoacetaldehyde <=> Coenzyme M. Reaction R09153. No gene is listed for this step.

[Reaction sequence 58 (genes listed for only part of it)]
(1) Tetrahydrofolate <=> 5,10-Methylenetetrahydrofolate. 5,10-Methylenetetrahydrofolate + Glycine + H2O <=> Tetrahydrofolate + L-Serine (R00945, EC 2.1.2.1). Catalysed by glycine hydroxymethyltransferase: Lbys_1737.
(2) 5,10-Methylenetetrahydrofolate <=> 5,10-Methenyltetrahydrofolate. 5,10-Methylenetetrahydrofolate + NADP+ <=> 5,10-Methenyltetrahydrofolate + NADPH (R01220, EC 1.5.1.5). Catalysed by methylenetetrahydrofolate dehydrogenase (NADP+) / methenyltetrahydrofolate cyclohydrolase: 5 (Lbys_3183).
(3) 5,10-Methenyltetrahydrofolate <=> 10-Formyltetrahydrofolate. 5,10-Methenyltetrahydrofolate + H2O <=> 10-Formyltetrahydrofolate + H+ (R01655, EC 3.5.4.9). Catalysed by methylenetetrahydrofolate dehydrogenase (NADP+) / methenyltetrahydrofolate cyclohydrolase: 5.
(4) 10-Formyltetrahydrofolate <=> Tetrahydrofolate. Reaction R00943. No gene is listed for this step.

[Reaction sequence 59]
(1) Phosphoenolpyruvate <=> Oxaloacetate. Orthophosphate + Oxaloacetate <=> H2O + Phosphoenolpyruvate + CO2 (R00345, EC 4.1.1.31). Catalysed by phosphoenolpyruvate carboxylase: Lbys_2010.
(2) Oxaloacetate <=> L-Aspartate. L-Aspartate + 2-Oxoglutarate <=> Oxaloacetate + L-Glutamate (R00355, EC 2.6.1.1). Catalysed by aspartate aminotransferase: Lbys_2637.
(3) L-Aspartate <=> Oxaloacetate. Reaction R00355 (Lbys_2637), as in step 2 of reaction sequence 59.
(4) Oxaloacetate <=> Phosphoenolpyruvate. Reaction R00341 (Lbys_0454), as in step 1 of reaction sequence 11.

[Reaction sequence 60]
(1) Propanoyl-CoA <=> (S)-Methylmalonyl-CoA. ATP + Propanoyl-CoA + HCO3- <=> ADP + Orthophosphate + (S)-Methylmalonyl-CoA (R01859, EC 6.4.1.3). Catalysed by propionyl-CoA carboxylase beta subunit: Lbys_1917.
(2) (S)-Methylmalonyl-CoA <=> (R)-Methylmalonyl-CoA. (R)-Methylmalonyl-CoA <=> (S)-Methylmalonyl-CoA (R02765, EC 5.1.99.1). Catalysed by methylmalonyl-CoA/ethylmalonyl-CoA epimerase: Lbys_1757.
(3) (R)-Methylmalonyl-CoA <=> Succinyl-CoA (R00833, EC 5.4.99.2). Catalysed by methylmalonyl-CoA mutase: Lbys_1916.

[Reaction sequence 61 (genes listed for only part of it)]
(1) D-Galactose <=> alpha-D-Galactose (R10619, EC 5.1.3.3). Catalysed by aldose 1-epimerase: Lbys_2505.
(2) alpha-D-Galactose <=> alpha-D-Galactose 1-phosphate. ATP + alpha-D-Galactose <=> ADP + alpha-D-Galactose 1-phosphate (R01092, EC 2.7.1.6). Catalysed by galactokinase: Lbys_2575.
(3) alpha-D-Galactose 1-phosphate + UDP-glucose <=> UDP-alpha-D-galactose + D-Glucose 1-phosphate. Reaction R00955. No gene is listed for this step.
(4) UDP-alpha-D-galactose <=> UDP-glucose. UDP-glucose <=> UDP-alpha-D-galactose (R00291, EC 5.1.3.2). Catalysed by UDP-glucose 4-epimerase: Lbys_1312, Lbys_2466.

[Reaction sequence 62 (genes listed for only part of it)]
(1) D-Glucose 1-phosphate <=> UDP-glucose. Reaction R00289. No gene is listed for this step.
(2) UDP-glucose <=> Amylose. UDP-glucose + Amylose <=> UDP + Amylose (R00292, EC 2.4.1.11). Catalysed by glycogen synthase: Lbys_2865.
(3) From the substrate of step 1: D-Glucose 1-phosphate <=> ADP-glucose. Reaction R00948. No gene is listed for this step.
(4) ADP-glucose <=> Amylose. ADP-glucose + Amylose <=> ADP + Amylose (R02421, EC 2.4.1.21). Catalysed by starch synthase: Lbys_3197.
(5) Amylose <=> Starch (R02110, EC 2.4.1.18). Catalysed by 1,4-alpha-glucan branching enzyme: Lbys_3517.

[Reaction sequence 63 (genes listed for only part of it)]
(1) Hydroxyproline <=> cis-4-Hydroxy-D-proline (R03296, EC 5.1.1.8). Catalysed by 4-hydroxyproline epimerase: Lbys_1776.
(2) cis-4-Hydroxy-D-proline <=> 1-Pyrroline-4-hydroxy-2-carboxylate. Reaction R11428. No gene is listed for this step.

The pathway described above: Metabolic pathways - Leadbetterella byssophila
KEGG pathway lby01100
